bacterial bioluminescence in Roseicyclus elongatus
Subsystem of Roseibacterium-elongatum (paromita98/RECONSTRUCTION-OF-GENOME-SCALE-METABOLIC-MODEL), a genome-scale metabolic model of Roseicyclus elongatus. It holds 20 reactions and 2 genes.

- H2O + Palmitoyl-CoA → H+ + CoA + Palmitate in the cytosol. Palmitoyl-CoA hydrolase (EC 3.1.2.2), no gene assigned.
- H2O + Dodecanoyl-ACP → H+ + ACP + ddca in the cytosol. Dodecanoyl-[acyl-carrier-protein] hydrolase (EC 3.1.2.21), encoded by NZ_CP004372_1_597142_594761 or NZ_CP004372_1_613768_611693.
- H2O + Decanoyl-ACP → H+ + ACP + Decanoate in the cytosol. fatty-acyl-ACP hydrolase (EC 3.1.2.14), no gene assigned.
- H2O + Myristoyl-ACP → H+ + ACP + Myristic acid in the cytosol. fatty-acyl-ACP hydrolase (EC 3.1.2.14), no gene assigned.
- H2O + Octanoyl-ACP → H+ + ACP + octanoate in the cytosol. fatty-acyl-ACP hydrolase (EC 3.1.2.14), no gene assigned.
- H2O + Decanoyl-CoA → H+ + CoA + Decanoate in the cytosol. decanoyl-CoA hydrolase (EC 3.1.2.2), no gene assigned.
- H2O + Lauroyl-CoA → H+ + CoA + ddca in the cytosol. lauroyl-CoA hydrolase (EC 3.1.2.2), no gene assigned.
- H2O + Myristoyl-CoA → H+ + CoA + Myristic acid in the cytosol. myristoyl-CoA hydrolase (EC 3.1.2.2), no gene assigned.
- H2O + strcoa → H+ + CoA + ocdca in the cytosol. Stearoyl-CoA hydrolase (EC 3.1.2.2), no gene assigned.
- H2O + Octadecanoyl-ACP → H+ + ACP + ocdca in the cytosol. fatty-acyl-ACP hydrolase (EC 3.1.2.14), no gene assigned.
- H2O + Icosanoyl-CoA → 2 H+ + CoA + Arachidic acid in the cytosol. Icosanoyl-CoA hydrolase (EC 3.1.2.2), no gene assigned.
- H2O + Oleoyl-CoA → H+ + CoA + Oleate in the cytosol. Oleoyl-CoA hydrolase (EC 3.1.2.2), no gene assigned.
- H2O + Linoleoyl-CoA → 2 H+ + CoA + Linoleate in the cytosol. Linoleoyl-CoA hydrolase (EC 3.1.2.2), no gene assigned.
- H2O + alpha-Linolenoyl-CoA → 2 H+ + CoA + Linolenate in the cytosol. rxn11713 (EC 3.1.2.2), no gene assigned.
- H2O + (5Z,8Z,11Z,14Z,17Z)-Icosapentaenoyl-CoA → 2 H+ + CoA + Eicosapentaenoic acid in the cytosol. rxn11714 (EC 3.1.2.2), no gene assigned.
- H2O + (4Z,7Z,10Z,13Z,16Z,19Z)-Docosahexaenoyl-CoA → 2 H+ + CoA + Docosahexaenoic acid in the cytosol. rxn11715 (EC 3.1.2.2), no gene assigned.
- H2O + gamma-Linolenoyl-CoA → 2 H+ + CoA + Gamolenic acid in the cytosol. rxn11716 (EC 3.1.2.2), no gene assigned.
- H2O + 8,11,14-Icosatrienoyl-CoA → 2 H+ + CoA + 8,11,14-Icosatrienoate in the cytosol. rxn11717 (EC 3.1.2.2), no gene assigned.
- H2O + Arachidonyl-CoA → 2 H+ + CoA + Arachidonate in the cytosol. rxn11718 (EC 3.1.2.2), no gene assigned.
- H2O + Stearoyl-[acyl-carrier protein] → H+ + ACP + ocdca in the cytosol. RXN-9548 (EC 3.1.2.14), no gene assigned.

Genes: NZ_CP004372_1_597142_594761, NZ_CP004372_1_613768_611693